lb-wt_exponential_phaseContext_Model (extrevaro/e-merlin), a genome-scale metabolic model of Pseudomonas putida KT2440: subsystems with one or two reactions
The model file names no subsystems; reactions are grouped by the subsystem or pathway that their identifiers have in BiGG, VMH, KEGG or MetaCyc, so a group may be only a fragment of its pathway.

1. Dehydrogluconokinase, EC 2.7.1.13
   2-Dehydro-D-gluconate + ATP C10H12N5O13P3 + 2 H+ => 6-Phospho-2-dehydro-D-gluconate + ADP C10H12N5O10P2  (cytosol)
   Genes: PP_3378
2. Phosphogluconate 2 dehydrogenase, EC 1.1.1.43
   6-Phospho-2-dehydro-D-gluconate + NADPH <=> 6-Phospho-D-gluconate + 2 H+ + NADP+  (cytosol)
   Genes: PP_3376
Subsystem: Glycolysis

1. Acetyl-CoA synthase (propionate), EC 6.2.1.17
   ATP C10H12N5O13P3 + CoA + Propionate (n-C3:0) => AMP C10H12N5O7P + Propanoyl-CoA + Diphosphate  (cytosol)
   Genes: PP_2351
2. Acetoacetyl-CoA:acetate CoA-transferase, EC 6.2.1.16
   Acetoacetate + ATP C10H12N5O13P3 + CoA => Acetoacetyl-CoA + AMP C10H12N5O7P + Diphosphate  (cytosol)
   Genes: PP_3071
Subsystem: Propanoate metabolism

1. Amidase, EC 3.5.1.4
   Acetamide + H2O => Acetate + Ammonium  (cytosol)
   Genes: PP_3846
2. Choline dehydrogenase, EC 1.1.1, 1.1.1.1
   Choline C5H14NO + NAD+ => Betaine aldehyde + H+ + NADH  (cytosol)
   Genes: PP_5064
Subsystem: Other Amino Acid Metabolism

1. Nalpha-(beta-alanyl)-L-histidine hydrolase IR
   L-Carnosine + H2O => Beta-Alanine + L-Histidine  (cytosol)
   Genes: PP_0203 or PP_3844
2. B alanine pyruvate aminotransferase, EC 2.6.1.18
   Beta-Alanine + Pyruvate <=> L-Alanine + Malonate semialdehyde  (cytosol)
   Genes: PP_0596
Subsystem: beta-Alanine metabolism

1. Biomass P putida KT2440  aa DNA RNA ATP murein FA ions soluble
   0.000223 10-Formyltetrahydrofolate [cytosol] + 0.000223 [4Fe-4S] iron-sulfur cluster [cytosol] + 0.000223 [2Fe-2S] iron-sulfur cluster [cytosol] + 0.000223 5-Methyltetrahydrofolate [cytosol] + 0.000279 Acetyl-CoA [cytosol] + 0.000223 Adenosylcobalamin [cytosol] + 0.598267 L-Alanine [cytosol] + 46.9189 ATP C10H12N5O13P3 [cytosol] + 0.000223 Chorismate [cytosol] + 0.000223 S-Adenosyl-L-methionine [cytosol] + 0.000223 Bis-molybdopterin guanine dinucleotide [cytosol] + 0.000223 Biotinyl 5 AMP C20H27N7O9PS [cytosol] + 0.004226 Chloride [cytosol] + 1.8e-05 Cardiolipin (tetratetradecanoyl, n-C14:0) [periplasm] + 0.000578 Cardiolipin (tetrahexadecanoyl, n-C16:0) [periplasm] + 0.002873 Cardiolipin (tetrahexadec-9-enoyl, n-C16:1) [periplasm] + 0.000192 Cardiolipin (tetraoctadecanoyl, n-C18:0) [periplasm] + 0.001309 Cardiolipin (tetraoctadec-11-enoyl, n-C18:1) [periplasm] + 0.354251 L-Arginine [cytosol] + 0.004226 Calcium [cytosol] + 0.158931 L-Asparagine [cytosol] + 0.000167 CoA [cytosol] + 0.002817 Co2+ [cytosol] + 0.284685 L-Aspartate [cytosol] + 0.00041 Cyclopropane phosphatidylethanolamine (dihexadec-9,10-cyclo-anoyl, n-C16:0 cyclo) [cytosol] + 0.000226 Cyclopropane phosphatidylglycerol (dihexadec-9,10-cyclo-anoyl, n-C16:0 cyclo) [cytosol] + 0.055652 L-Cysteine [cytosol] + 0.010804 DATP C10H12N5O12P3 [cytosol] + 0.159783 CTP C9H12N3O14P3 [cytosol] + 0.002817 Copper [cytosol] + 0.01721 DCTP C9H12N3O13P3 [cytosol] + 0.010854 DTTP C10H13N2O14P3 [cytosol] + 0.017423 DGTP C10H12N5O13P3 [cytosol] + 0.000223 FAD [cytosol] + 0.00634 Fe2+ [cytosol] + 0.00634 Iron (Fe3+) [cytosol] + 0.301809 L-Glutamate [cytosol] + 0.251507 L-Glutamine [cytosol] + 0.431309 Glycine [cytosol] + 0.158509 Potassium [cytosol] + 0.628769 L-Leucine [cytosol] + 0.000223 Reduced glutathione [cytosol] + 0.210704 GTP C10H12N5O14P3 [cytosol] + 0.000223 Lipoate (protein bound) [cytosol] + 41.3974 H2O [cytosol] + 3.1e-05 Malonyl CoA C24H33N7O19P3S [cytosol] + 0.008696 Lipopolysacharide LPS from P putida KT2440 [extracellular space] + 0.180336 L-Lysine [cytosol] + 0.000223 Heme O C49H56FeN4O5 [cytosol] + 0.122008 L-Methionine [cytosol] + 0.126289 L-Histidine [cytosol] + 0.007044 Magnesium [cytosol] + 0.002817 Nickel [cytosol] + 0.000223 5,10-Methylenetetrahydrofolate [cytosol] + 0.002817 Manganese [cytosol] + 0.002817 Molybdate [cytosol] + 0.000223 Molybdopterin guanine dinucleotide [cytosol] + 0.001979 Two linked disacharide tripeptide murein units (uncrosslinked, middle of chain) [periplasm] + 0.000326 Two disacharide linked murein units, tripeptide crosslinked tetrapeptide (A2pm->D-ala) (middle of chain) [periplasm] + 0.007917 Two linked disacharide tetrapeptide murein units (uncrosslinked, middle of chain) [periplasm] + 0.002941 Two disacharide linked murein units, tetrapeptide corsslinked tetrapeptide (A2pm->D-ala) (middle of chain) [periplasm] + 6.6e-05 Three disacharide linked murein units (tetrapeptide crosslinked tetrapeptide (A2pm->D-ala) & tetrapeptide corsslinked tetrapeptide (A2pm->D-ala)) (middle of chain) [periplasm] + 0.003522 Sodium [cytosol] + 0.001786 NAD+ [cytosol] + 0.244551 L-Isoleucine [cytosol] + 4.4e-05 NADH [cytosol] + 0.000111 NADP+ [cytosol] + 0.000335 NADPH [cytosol] + 0.010567 Ammonium [cytosol] + 0.000251 Phosphatidylethanolamine (ditetradecanoyl, n-C14:0) [cytosol] + 0.007882 Phosphatidylethanolamine (dihexadecanoyl, n-C16:0) [cytosol] + 0.039155 Phosphatidylethanolamine (dihexadec-9enoyl, n-C16:1) [cytosol] + 0.002622 Phosphatidylethanolamine (dioctadecanoyl, n-C18:0) [cytosol] + 0.017845 Phosphatidylethanolamine (dioctadec-11-enoyl, n-C18:1) [cytosol] + 0.000138 Phosphatidylglycerol (ditetradecanoyl, n-C14:0) [cytosol] + 0.004354 Phosphatidylglycerol (dihexadecanoyl, n-C16:0) [cytosol] + 0.021632 Phosphatidylglycerol (dihexadec-9-enoyl, n-C16:1) [cytosol] + 0.001449 Phosphatidylglycerol (dioctadecanoyl, n-C18:0) [cytosol] + 0.000223 Reduced pyrroloquinoline-quinone [cytosol] + 0.009859 Phosphatidylglycerol (dioctadec-11-enoyl, n-C18:1) [cytosol] + 0.191038 L-Phenylalanine [cytosol] + 0.000223 Protoheme C34H30FeN4O4 [cytosol] + 0.26328 L-Proline [cytosol] + 0.003522 Sulfate [cytosol] + 0.03327 Putrescine [cytosol] + 9.8e-05 Succinyl-CoA [cytosol] + 0.000223 Pyridoxal 5'-phosphate [cytosol] + 0.000223 Pyoverdine P putida specific [extracellular space] + 0.077592 L-Tryptophan [cytosol] + 0.000223 Ubiquinol-8 [cytosol] + 0.000223 5,6,7,8-Tetrahydrofolate [cytosol] + 0.000223 Tetrahydromonapterin [cytosol] + 0.135921 L-Tyrosine [cytosol] + 0.000223 Thiamine diphosphate [cytosol] + 0.256324 L-Threonine [cytosol] + 0.000223 Riboflavin C17H20N4O6 [cytosol] + 5.5e-05 Undecaprenyl diphosphate [cytosol] + 0.301274 L-Serine [cytosol] + 0.000223 Siroheme C42H36FeN4O16 [cytosol] + 0.143215 UTP C9H11N2O15P3 [cytosol] + 0.389034 L-Valine [cytosol] + 0.002817 Zinc [cytosol] => 46.7502 ADP C10H12N5O10P2 [cytosol] + 46.7502 H+ [cytosol] + 46.7467 Phosphate [cytosol] + 0.73868 Diphosphate [cytosol]
2. ATP maintenance requirement, EC 3.6.1.15, 3.6.1.3, 3.6.1.5
   ATP C10H12N5O13P3 + H2O => ADP C10H12N5O10P2 + H+ + Phosphate  (cytosol)
Subsystem: Biomass and maintenance functions

1. Catalase, EC 1.11.1.21, 1.11.1.6
   2 Hydrogen peroxide => 2 H2O + O2  (cytosol)
   Genes: PP_0115 or PP_3668
2. Superoxide dismutase, EC 1.15.1.1
   2 H+ + 2 Superoxide anion => Hydrogen peroxide + O2  (cytosol)
   Genes: PP_0915 or PP_0946
Subsystem: ROS Detoxification

1. Endo 1 4 D glucanase cellolose
   Cellulose (n=4 repeating units) + H2O => 2 Cellobiose  (periplasm)
   Genes: PP_2637
Subsystem: Cell Envelope Biosynthesis, Cellulose Metabolism

1. Cyanide sulfurtransferase, EC 2.8.1.1
   Hydrogen cyanide + Thiosulfate => H+ + Sulfite + Thiocyanate  (cytosol)
   Genes: PP_0398 or PP_4907 or PP_5118
Subsystem: Sulfite metabolism

1. Cob(II)yrinic acid a,c-diamide reductase
   2 Cob(II)yrinate a,c diamide + NADH => 2 Cob(I)yrinate a,c diamide + H+ + NAD+  (cytosol)
   Genes: PP_1674
Subsystem: Vitamins and Cofactor Biosynthesis

1. Dihydroneopterin aldolase
   Dihydroneopterin => 2 Amino 4 hydroxy 6 hydroxymethyl 7 8 dihydropteridine C7H9N5O2 + Glycolaldehyde  (cytosol)
   Genes: PP_0392
2. Dihydropteroate synthase
   4-Aminobenzoate + 2 Amino 4 hydroxy 6 hydroxymethyl 7 8 dihydropteridine C7H9N5O2 => Dihydropteroate + H2O  (cytosol)
   Genes: PP_4717
Subsystem: Folate biosynthesis

1. Fatty acid  CoA ligase  tetradecanoate
   ATP C10H12N5O13P3 + CoA + Tetradecanoate (n-C14:0) => AMP C10H12N5O7P + Diphosphate + Tetradecanoyl-CoA (n-C14:0CoA)  (cytosol)
   Genes: PP_4549 or PP_4550
2. 3 hydroxyacyl CoA dehydratase  3 hydroxybutanoyl CoA
   (S)-3-Hydroxybutanoyl-CoA <=> (R)-3-Hydroxybutyryl-CoA  (cytosol)
   Genes: PP_2136
Subsystem: Fatty Acid Degradation

1. Formaldehyde dismutase
   2 Formaldehyde + H2O <=> Formate + H+ + Methanol  (cytosol)
   Genes: PP_0328
Subsystem: Formaldehyde Metabolism

1. Formate dehydrogenase, EC 1.2.1.2
   Formate + NAD+ => CO2 + NADH  (cytosol)
   Genes: (PP_0489 and PP_0490 and PP_0491 and PP_0492) or (PP_2183 and PP_2184 and PP_2185 and PP_2186)
Subsystem: Methane metabolism

1. Glyoxalate carboligase, EC 4.1.1.47
   2 Glyoxylate + H+ => 2-Hydroxy-3-oxopropanoate + CO2  (cytosol)
   Genes: PP_4297
2. Glycolate dehydrogenase (NADP), EC 1.1.1.79
   Glyoxylate + H+ + NADPH => Glycolate C2H3O3 + NADP+  (cytosol)
   Genes: PP_4300
Subsystem: Glyoxylate Metabolism

1. D-Glyceraldehyde dehydrogenase, EC 1.2.1.3
   D-Glyceraldehyde + H2O + NAD+ <=> 2 H+ + (R)-Glycerate + NADH  (cytosol)
   Genes: PP_0545 or PP_2694
Subsystem: Glycerolipid metabolism

1. Hydroxyacylglutathione hydrolase, EC 3.1.2.6
   (R)-S-Lactoylglutathione + H2O => H+ + D-Lactate + Reduced glutathione  (cytosol)
   Genes: PP_4144
2. Lactoylglutathione lyase, EC 4.4.1.5
   Reduced glutathione + Methylglyoxal => (R)-S-Lactoylglutathione  (cytosol)
   Genes: PP_3766
Subsystem: Methylglyoxal Metabolism

1. Ribosylpyrimidine nucleosidase, EC 3.2.2.1, 3.2.2.8
   Guanosine + H2O => Guanine + D-Ribose  (cytosol)
   Genes: PP_2460
2. DGTP:pyruvate 2-O-phosphotransferase, cytosol, EC 2.7.1.40
   DGDP C10H12N5O10P2 + H+ + Phosphoenolpyruvate => DGTP C10H12N5O13P3 + Pyruvate  (cytosol)
   Genes: PP_1362 or PP_4301
Subsystem: Purine metabolism

1. Glutathione peridoxase, EC 1.11.1.9
   2 Reduced glutathione + Hydrogen peroxide => Oxidized glutathione + 2 H2O  (cytosol)
   Genes: PP_0777 or PP_1686 or PP_1874
Subsystem: Glutathione metabolism

1. Hydroxymethylglutaryl-CoA lyase, EC 4.1.3.4
   Hydroxymethylglutaryl CoA C27H39N7O20P3S => Acetoacetate + Acetyl-CoA  (cytosol)
   Genes: PP_3540
Subsystem: Terpenoid backbone biosynthesis

1. Heme oxygenase 1, EC 1.14.99.3
   5 H+ + 3 O2 + 3 NADPH + Protoheme C34H30FeN4O4 => Biliverdin cytosol + Carbon monoxide + Fe2+ + 3 H2O + 3 NADP+  (cytosol)
   Genes: PP_1005 or PP_2582
Subsystem: Heme Degradation

1. 5-Methylcytosine aminohydrolase, EC 3.5.4.1
   5-Methylcytosine + H+ + H2O => Ammonium + Thymine C5H6N2O2  (cytosol)
   Genes: PP_3189
2. CTP synthase  NH3, EC 6.3.4.2
   ATP C10H12N5O13P3 + Ammonium + UTP C9H11N2O15P3 => ADP C10H12N5O10P2 + CTP C9H12N3O14P3 + 2 H+ + Phosphate  (cytosol)
   Genes: PP_1610
Subsystem: Nucleotide Metabolism

1. Methylglutaconyl-CoA hydratase, EC 4.2.1.18
   3-Methylglutaconyl-CoA + H2O => Hydroxymethylglutaryl CoA C27H39N7O20P3S  (cytosol)
   Genes: PP_4066
Subsystem: Valine, leucine and isoleucine degradation

1. Methylmalonate-semialdehyde dehydrogenase (malonic semialdehyde), EC 1.2.1, 1.2.1.18, 1.2.1.27
   CoA + Malonate semialdehyde + NAD+ => Acetyl-CoA + CO2 + NADH  (cytosol)
   Genes: PP_0597
Subsystem: Inositol Metabolism

1. 3-oxoacid CoA-transferase (Succinyl-CoA: acetoacetate), EC 2.8.3.5
   Acetoacetate + Succinyl-CoA => Acetoacetyl-CoA + Succinate  (cytosol)
   Genes: PP_3122 and PP_3123
Subsystem: Central Metabolism

1. Phenylacetic acid transport via outer membrane porin
   Phenylacetic acid [extracellular space] <=> Phenylacetic acid [periplasm]
   Genes: PP_3271
Subsystem: Aromatic Acid Breakdown

1. 2 aminoethylphosphonate pyruvate transaminase
   2-Aminoethylphosphonate + Pyruvate <=> L-Alanine + Phosphonoacetaldehyde  (cytosol)
   Genes: PP_2209
2. Phosphonoacetaldehyde hydrolase
   H2O + Phosphonoacetaldehyde => Acetaldehyde + Phosphate  (cytosol)
   Genes: PP_2208
Subsystem: Phosphonate and phosphinate metabolism

1. Precorrin-8X methylmutase, EC 5.4.99.61
   H+ + Precorrin 8 => Hydrogenobyrinate  (cytosol)
   Genes: PP_4828
2. Precorrin 5 <=> Precorrin 6X, EC 2.1.1.152
   S-Adenosyl-L-methionine + H2O + Precorrin 5 => Acetate + S-Adenosyl-L-homocysteine + H+ + Precorrin 6A  (cytosol)
   Genes: PP_3763
Subsystem: Cofactor biosynthesis: Vitamin B12

1. Pyruvate dehydrogenase (dihydrolipoamide) reversible, EC 2.3.1.12, 2.3.1.168
   S-Acetyldihydrolipoamide + CoA <=> Acetyl-CoA + Dihydrolipoamide C8H17NOS2  (cytosol)
   Genes: PP_0338
Subsystem: Gluconeogenesis

1. L Phenylalanine tetrahydrobiopterinoxygen oxidoreductase  Tetrahydromonapterin
   O2 + L-Phenylalanine + Tetrahydromonapterin => Dihydromonapterin + H2O + L-Tyrosine  (cytosol)
   Genes: PP_4490 and PP_4491
Subsystem: Aromatic Compounds Degradation, Homogentisate pathway

1. Rubredoxin oxidoreductase
   NADH + 2 Rubredoxin oxidized <=> H+ + NAD+ + 2 Rubredoxin reduced  (cytosol)
   Genes: PP_5371 or (PP_5314 and PP_5315)
Subsystem: Energy Metabolism

1. Sulfate adenylyltransferase, EC 2.7.7.4
   ATP C10H12N5O13P3 + H+ + Sulfate => Adenosine 5'-phosphosulfate + Diphosphate  (cytosol)
   Genes: PP_1303 and PP_1304
2. Nucleoside-diphosphatase (dUDP), EC 3.6.1.23
   DUDP C9H11N2O11P2 + H2O => DUMP C9H11N2O8P + H+ + Phosphate  (cytosol)
   Genes: PP_5286
Subsystem: Nucleotides

1. Tryptamine:oxygen oxidoreductase(deaminating)(flavin-containing), EC 1.4.3.21, 1.4.3.22, 1.4.3.4
   H2O + O2 + Tryptamine cytosol => Hydrogen peroxide + Indole 3 acetaldehyde C10H9NO + Ammonium  (cytosol)
   Genes: PP_4983
2. Aldehyde dehydrogenase (indole-3-acetaldehyde, NAD), EC 1.2.1.3
   H2O + Indole 3 acetaldehyde C10H9NO + NAD+ => 2 H+ + Indole 3 acetate C10H8NO2 + NADH  (cytosol)
   Genes: PP_0545 or PP_2694
Subsystem: Tryptophan metabolism

1. 4-hydroxybenzaldehyde dehydrogenase, EC 1.2.1.28, 1.2.1.64
   4-Hydroxybenzaldehyde + H2O + NAD+ => 4-Hydroxybenzoate + 2 H+ + NADH  (cytosol)
   Genes: PP_3357
Subsystem: Aromatic Compound degradation

1. ATP:pantetheine-4'-phosphate adenylyltransferase, EC 2.7.7.3
   ATP C10H12N5O13P3 + 2 H+ + Pantetheine 4'-phosphate => Dephospho-CoA + Diphosphate  (cytosol)
   Genes: PP_5123
Subsystem: Cofactor and Prosthetic Group Biosynthesis, Pantothenate and CoA Biosynthesis

1. Mannose 1 phosphate guanylyltransferase, EC 2.7.7.13
   H+ + GTP C10H12N5O14P3 + D-Mannose 1-phosphate => GDP-D-mannose + Diphosphate  (cytosol)
   Genes: PP_1277 or PP_1776
Subsystem: Fructose and mannose metabolism

1. Phosphoribosylamine---glycine ligase, EC 6.3.4.13
   ATP C10H12N5O13P3 + Glycine + 5-Phospho-beta-D-ribosylamine => ADP C10H12N5O10P2 + N1-(5-Phospho-D-ribosyl)glycinamide + 2 H+ + Phosphate  (cytosol)
   Genes: PP_4823
Subsystem: Purine metabolism (De novo)

1. 4 oxalocrotonate tautomerase, EC 5.3.2.6
   2-Hydroxymuconate <=> 4-oxalocrotonate  (cytosol)
   Genes: PP_2504 or pWW0_090
2. 4 oxalocrotonate tautomerase  pXylene, EC 5.3.2.6
   2-Hydroxy-5-methyl-cis,cis-muconate <=> 2-oxo-5-methyl-cis-muconate  (cytosol)
   Genes: PP_2504 or pWW0_090
Subsystem: Aromatic Compounds Degradation, Toluene Pathway

1. Aldehyde dehydrogenase  formaldehyde  NAD, EC 1.2.1.46
   Formaldehyde + H2O + NAD+ => Formate + 2 H+ + NADH  (cytosol)
   Genes: PP_0328 or PP_3970
Subsystem: Redox Metabolism

1. Biotin acetyl CoA carboxylase ligase, EC 6.2.1.11, 6.3.4.10, 6.3.4.11
   ATP C10H12N5O13P3 + Biotin + H+ => Biotinyl 5 AMP C20H27N7O9PS + Diphosphate  (cytosol)
   Genes: PP_0437
Subsystem: Biotin metabolism

1. Betaine-aldehyde dehydrogenase, EC 1.2.1.8
   Betaine aldehyde + H2O + NAD+ => Glycine betaine + 2 H+ + NADH  (cytosol)
   Genes: PP_5063
Subsystem: Glycine, serine and threonine metabolism

1. D Amino acid dehydrogenase  phe D
   FAD + H2O + D-phenylalanine => FADH2 + Ammonium + Phenylpyruvate  (cytosol)
   Genes: PP_2246 or PP_4434 or PP_5270
Subsystem: Phenylalanine metabolism

1. DCTP deaminase, EC 3.5.4.13
   CTP C9H12N3O14P3 + H+ + H2O => Ammonium + UTP C9H11N2O15P3  (cytosol)
   Genes: PP_1100
Subsystem: Pyrimidine metabolism

1. 3-oxoadipyl-CoA thiolase, EC 2.3.1.16, 2.3.1.174
   CoA + 3-Oxoadipyl-CoA => Acetyl-CoA + Succinyl-CoA  (cytosol)
   Genes: PP_1377 or PP_3280
Subsystem: Benzoate degradation

1. 4 hydroxy benzyl alcohol dehydrogenase
   4-Hydroxy-benzyl alcohol + NAD+ <=> 4-Hydroxybenzaldehyde + H+ + NADH  (cytosol)
Subsystem: Cofactor and Prosthetic Group Biosynthesis, Thiamine Metabolism